Cardiolipin Biosynthesis CL(a-13:0/i-21:0/a-15:0/a-25:0)[rac] (SMP0481496)

Organism: Homo sapiens
Category: Metabolite Pathway / Metabolic

Summary:
Cardiolipin (CL) is an important component of the inner mitochondrial membrane where it constitutes about 20% of the total lipid composition. It is essential for the optimal function of numerous enzymes that are involved in mitochondrial energy metabolism (Wikipedia). Cardiolipin biosynthesis occurs mainly in the mitochondria, but there also exists an alternative synthesis route for CDP-diacylglycerol that takes place in the endoplasmic reticulum. This second route may supplement this pathway. All membrane-localized enzymes are coloured dark green in the image. First, dihydroxyacetone phosphate (or glycerone phosphate) from glycolysis is used by the cytosolic enzyme glycerol-3-phosphate dehydrogenase [NAD(+)] to synthesize sn-glycerol 3-phosphate. Second, the mitochondrial outer membrane enzyme glycerol-3-phosphate acyltransferase esterifies an acyl-group to the sn-1 position of sn-glycerol 3-phosphate to form 1-acyl-sn-glycerol 3-phosphate (lysophosphatidic acid or LPA). Third, the enzyme 1-acyl-sn-glycerol-3-phosphate acyltransferase converts LPA into phosphatidic acid (PA or 1,2-diacyl-sn-glycerol 3-phosphate) by esterifying an acyl-group to the sn-2 position of the glycerol backbone. PA is then transferred to the inner mitochondrial membrane to continue cardiolipin synthesis. Fourth, magnesium-dependent phosphatidate cytidylyltransferase catalyzes the conversion of PA into CDP-diacylglycerol. Fifth, CDP-diacylglycerol--glycerol-3-phosphate 3-phosphatidyltransferase synthesizes phosphatidylglycerophosphate (PGP). Sixth, phosphatidylglycerophosphatase and protein-tyrosine phosphatase dephosphorylates PGP to form phosphatidylglycerol (PG). Last, cardiolipin synthase catalyzes the synthesis of cardiolipin by transferring a phosphatidyl group from a second CDP-diacylglycerol to PG. It requires a divalent metal cation cofactor.

Reactions among these elements:
1. Dihydroxyacetone phosphate + NADH => Glycerol 3-phosphate + NAD; enzyme: Glycerol-3-phosphate dehydrogenase [NAD(+)], cytoplasmic (GPD1)
2. Anteisotridecanoyl-CoA + Glycerol 3-phosphate => Coenzyme A + LysoPA(a-13:0/0:0); enzyme: Glycerol-3-phosphate acyltransferase (GPAM)
3. LysoPA(a-13:0/0:0) + Isoheneicosanoyl-CoA => PA(a-13:0/i-21:0) + Coenzyme A; enzyme: 1-Acyl-sn-glycerol-3-phosphate acyltransferase epsilon (AGPAT5)
4. Cytidine triphosphate + PA(a-13:0/i-21:0) => Pyrophosphate + CDP-DG(a-13:0/i-21:0); enzyme: Phosphatidate cytidylyltransferase 2 (CDS2)
5. CDP-DG(a-13:0/i-21:0) + Glycerol 3-phosphate => PGP(a-13:0/i-21:0) + Cytidine monophosphate; enzyme: CDP-diacylglycerol--glycerol-3-phosphate 3-phosphatidyltransferase, mitochondrial (PGS1)

Proteins:
Glycerol-3-phosphate dehydrogenase [NAD(+)], cytoplasmic (GPD1, P21695); 1-Acyl-sn-glycerol-3-phosphate acyltransferase epsilon (AGPAT5, Q9NUQ2); Phosphatidate cytidylyltransferase 2 (CDS2, O95674); CDP-diacylglycerol--glycerol-3-phosphate 3-phosphatidyltransferase, mitochondrial (PGS1, Q32NB8); Phosphatidylglycerophosphatase and protein-tyrosine phosphatase 1 (PTPMT1, Q8WUK0); Cardiolipin synthase (CRLS1, Q9UJA2); Glycerol-3-phosphate acyltransferase

Genes in the diagram:
GPAM

Metabolites:
Anteisotridecanoyl-CoA; CDP-DG(a-13:0/i-21:0); CDP-DG(a-15:0/a-25:0); Coenzyme A; Cytidine monophosphate; Cytidine triphosphate; Dihydroxyacetone phosphate; Glycerol 3-phosphate; Hydrogen Ion; Isoheneicosanoyl-CoA; LysoPA(a-13:0/0:0); NAD; NADH; PA(a-13:0/i-21:0); PG(16:0/16:0); PGP(a-13:0/i-21:0); Phosphate; Pyrophosphate; Water

References:
PMID 16678169, PMID 21173190, PMID 22409430, PMID 16460752, PMID 24549054, PMID 7772607, PMID 14702039, PMID 17974005